One subsystem of Path2Models BMID000000141775, a genome-scale metabolic model of Bifidobacterium longum subsp. longum (strain JDM301): 19 reactions and 20 genes.
The model assigns no subsystems; reactions are grouped by the KEGG pathway of their KEGG reaction, so a group may be only a fragment of its pathway. Arrows are two-way because the pipeline did not curate directions.

1. Succinate:CoA ligase (ADP-forming), EC 6.2.1.4, 6.2.1.5
   ADP + phosphate + succinyl-CoA(5-) <-> CoA + succinate(2-) + ATP  (intracellular)
   Genes: BLJ_1039 or BLJ_1040

2. Succinate:(acceptor) oxidoreductase, EC 1.3.5.1, 1.3.99.1
   H(+) + succinate(2-) + FAD <-> H(+) + FADH2 + fumarate(2-)  (intracellular)
   Genes: BLJ_0793 or BLJ_0794

3. succinyl-CoA:malate CoA-transferase, EC 2.8.3.-
   succinyl-CoA(5-) + (S)-malate <-> (S)-malyl-CoA + succinate(2-)  (intracellular)
   Genes: BLJ_1039 or BLJ_1040

4. isocitrate hydro-lyase (cis-aconitate-forming), EC 4.2.1.3
   H2O + cis-aconitate(3-) <-> isocitrate(3-)  (intracellular)
   Genes: BLJ_1203

5. Isocitrate:NADP+ oxidoreductase (decarboxylating), EC 1.1.1.42
   CO(2) + 2-oxoglutarate + NADPH <-> NADP(+) + isocitrate(3-)  (intracellular)
   Genes: BLJ_1107

6. 5,10-methylenetetrahydrofolate:NADP+ oxidoreductase, EC 1.5.1.5
   (6R)-5,10-methylenetetrahydrofolate + NADP(+) <-> (6R)-5,10-methenyltetrahydrofolate + NADPH  (intracellular)
   Genes: BLJ_0715

7. 5,10-Methenyltetrahydrofolate 5-hydrolase (decyclizing), EC 3.5.4.9, 6.3.4.3
   H2O + (6R)-5,10-methenyltetrahydrofolate <-> H(+) + 10-formyltetrahydrofolate(2-)  (intracellular)
   Genes: BLJ_0715

8. Formate:tetrahydrofolate ligase (ADP-forming), EC 3.5.4.9, 6.3.4.3
   ATP + formate + (6S)-5,6,7,8-tetrahydrofolate <-> 10-formyltetrahydrofolate(2-) + ADP + phosphate  (intracellular)
   Genes: BLJ_0160 or BLJ_0586 or BLJ_1037

9. citrate hydro-lyase (cis-aconitate-forming), EC 4.2.1.3, 4.2.1.4
   H2O + cis-aconitate(3-) <-> citrate  (intracellular)
   Genes: BLJ_1203

10. acetyl-CoA:oxaloacetate C-acetyltransferase [(pro-S)-carboxymethyl-forming, ADP-phosphorylating], EC 2.3.3.8, 4.1.3.6
   CoA + citrate + ATP <-> acetyl-CoA(4-) + oxaloacetate + ADP + phosphate  (intracellular)
   Genes: BLJ_1565

11. acetyl-CoA:phosphate acetyltransferase, EC 2.3.1.8
   CoA + acetyl phosphate(2-) <-> acetyl-CoA(4-) + phosphate  (intracellular)
   Genes: BLJ_0756

12. Acetyl-CoA:carbon-dioxide ligase (ADP-forming), EC 6.4.1.2
   H(+) + malonyl-CoA(5-) + ADP + phosphate <-> acetyl-CoA(4-) + ATP + bicarbonate  (intracellular)
   Genes: BLJ_1809

13. pyruvate:ferredoxin 2-oxidoreductase (CoA-acetylating), EC 1.2.7.-, 1.2.7.1
   H(+) + CO(2) + reduced ferredoxin + acetyl-CoA(4-) <-> CoA + oxidized ferredoxin + pyruvate  (intracellular)
   Genes: BLJ_0626 or BLJ_0779

14. 2-oxoglutarate:ferredoxin oxidoreductase (decarboxylating), EC 1.2.7.3
   2 H(+) + CO(2) + 2 reduced ferredoxin + succinyl-CoA(5-) <-> CoA + 2 oxidized ferredoxin + 2-oxoglutarate  (intracellular)
   Genes: BLJ_0626

15. ATP:pyruvate,water phosphotransferase, EC 2.7.9.2
   H2O + pyruvate + ATP <-> 2 H(+) + AMP + phosphoenolpyruvate + phosphate  (intracellular)
   Genes: BLJ_0720

16. phosphate:oxaloacetate carboxy-lyase (adding phosphate;phosphoenolpyruvate-forming), EC 4.1.1.31
   H(+) + oxaloacetate + phosphate <-> CO(2) + H2O + phosphoenolpyruvate  (intracellular)
   Genes: BLJ_0033

17. ATP:acetate phosphotransferase, EC 2.7.2.1, 2.7.2.15
   acetyl phosphate(2-) + ADP <-> acetate + ATP  (intracellular)
   Genes: BLJ_0755

18. 5-methyltetrahydrofolate:NAD+ oxidoreductase, EC 1.5.1.20
   H(+) + NADH(2-) + (6R)-5,10-methylenetetrahydrofolate <-> 5-methyltetrahydrofolate(2-) + NAD(+)  (intracellular)
   Genes: BLJ_0947

19. (S)-3-Hydroxybutanoyl-CoA:NAD+ oxidoreductase, EC 1.1.1.157, 1.1.1.211, 1.1.1.35
   H(+) + NADH(2-) + acetoacetyl-CoA(4-) <-> (S)-3-hydroxybutanoyl-CoA(4-) + NAD(+)  (intracellular)
   Genes: BLJ_1415

Genes: BLJ_1039, BLJ_1040, BLJ_1203, BLJ_0756, BLJ_0755, BLJ_1107, BLJ_0033, BLJ_0793, BLJ_0794, BLJ_0947, BLJ_0715, BLJ_0160, BLJ_0586, BLJ_1037, BLJ_1415, BLJ_1809, BLJ_0626, BLJ_0779, BLJ_1565, BLJ_0720

Subsystem: Carbon fixation pathways in prokaryotes